One subsystem of Published model iMM904, a genome-scale metabolic model of Saccharomyces cerevisiae S288C: 3 reactions and 10 genes.
The model file names no subsystems; reactions are grouped by the subsystem or pathway that their identifiers have in BiGG, VMH, KEGG or MetaCyc, so a group may be only a fragment of its pathway.

reaction | equation | compartment | EC | gene rule | PMID
Endo 1 3 beta glucan glucohydrase | 1 3 beta D Glucan + H2O → D Glucose | cytosol | - | BGL2 | -
Exo 1 3 beta glucan glucohydrase | 1 3 beta D Glucan + H2O → D Glucose | extra_organism | - | SPR1 or EXG2 or EXG1 | -
alpha glucosidase | H2O + Maltose → 2 D Glucose | cytosol | 3.2.1.20 | MAL32 or MAL12 or IMA4 or IMA1 or IMA3 or IMA5 | -

Subsystem: Starch and sucrose metabolism